salinosporamide A biosynthesis in an organism or community that the file does not name
Subsystem of Rectum.out.p_ctg.gfa.seq.fa.len.circular.fa.179 (ParkinsonLab/ChickenGIT_modeling), a genome-scale metabolic model of an organism or community that the file does not name. It holds 3 reactions and 1 gene.

1. Deoxyguanosine:orthophosphate ribosyltransferase (rxn01446_c0), EC 2.4.2.2, 2.4.2.4
   Phosphate + Deoxyguanosine <-> deoxyribose-1-phosphate + Guanine  (cytosol)
   Genes: Rectum_out_p_ctg_gfa_seq_fa_len_circular_155510_154311

2. deoxyuridine:orthophosphate 2-deoxy-D-ribosyltransferase (rxn01799_c0), EC 2.4.2.2, 2.4.2.4
   Phosphate + Deoxyuridine <-> Uracil + deoxyribose-1-phosphate  (cytosol)
   Genes: Rectum_out_p_ctg_gfa_seq_fa_len_circular_155510_154311

3. Deoxyinosine:orthophosphate ribosyltransferase (rxn01985_c0), EC 2.4.2.2, 2.4.2.4
   Phosphate + Deoxyinosine <-> deoxyribose-1-phosphate + HYXN  (cytosol)
   Genes: Rectum_out_p_ctg_gfa_seq_fa_len_circular_155510_154311